One subsystem of Coproplasma_stercoravium_corn_gapFilled_adapted (ParkinsonLab/Chicken_microbiome), a genome-scale metabolic model of an organism or community that the file does not name: 7 reactions and 2 genes.

reaction | equation | compartment | EC | gene rule | PMID
L-Aspartate:2-oxoglutarate aminotransferase | 2-Oxoglutarate + L-Aspartate <-> Oxaloacetate + L-Glutamate | cytosol | 2.6.1.1 | k141_1394_638_1795 or k141_868_5774_6964 | -
L-Phenylalanine:2-oxoglutarate aminotransferase | 2-Oxoglutarate + L-Phenylalanine <-> L-Glutamate + Phenylpyruvate | cytosol | 2.6.1.1, 2.6.1.57, 2.6.1.27 | k141_1394_638_1795 or k141_868_5774_6964 | -
L-Tyrosine:2-oxoglutarate aminotransferase | 2-Oxoglutarate + L-Tyrosine <-> L-Glutamate + p-hydroxyphenylpyruvate | cytosol | 2.6.1.1 | k141_1394_638_1795 or k141_868_5774_6964 | -
L-Cysteine:2-oxoglutarate aminotransferase | 2-Oxoglutarate + L-Cysteine <-> L-Glutamate + Mercaptopyruvate | cytosol | 2.6.1.1 | k141_1394_638_1795 or k141_868_5774_6964 | -
L-Cysteate:2-oxoglutarate aminotransferase | 2-Oxoglutarate + L-Cysteate <-> L-Glutamate + 3-Sulfopyruvate | cytosol | 2.6.1.1 | k141_1394_638_1795 or k141_868_5774_6964 | -
3-Sulfino-L-alanine:2-oxoglutarate aminotransferase | 2-Oxoglutarate + 3-Sulfinoalanine <-> L-Glutamate + 3-Sulfinopyruvate | cytosol | 2.6.1.1 | k141_1394_638_1795 or k141_868_5774_6964 | -
L-erythro-4-Hydroxyglutamate:2-oxoglutarate aminotransferase | 2-Oxoglutarate + (2S,4R)-2-amino-4-hydroxypentanedioate <-> L-Glutamate + (2R)-2-hydroxy-4-oxopentanedioate | cytosol | 2.6.1.1 | k141_1394_638_1795 or k141_868_5774_6964 | -

Subsystem: L-aspartate degradation I